Metabolic pathways - Paenibacillus graminis (part 2 of 7)
KEGG pathway pgm01100
Organism: Paenibacillus graminis (Prokaryotes > Bacteria > Bacilli > Paenibacillus)
The steps and any description are KEGG's general ones. This genome's genes are matched to them by orthology.

## Methionine biosynthesis, aspartate => homoserine => methionine (module M00017, complete in this genome)
8. L-Cystathionine <=> L-Homocysteine. L-Cystathionine + H2O <=> L-Homocysteine + Ammonia + Pyruvate (R01286, EC 4.4.1.13). Catalysed by cysteine-S-conjugate beta-lyase: PGRAT_11515, PGRAT_12290.
9. L-Homocysteine <=> L-Methionine. 5-Methyltetrahydrofolate + L-Homocysteine <=> Tetrahydrofolate + L-Methionine (R00946, EC 2.1.1.13). Catalysed by 5-methyltetrahydrofolate--homocysteine methyltransferase: PGRAT_17410; methionine synthase / methylenetetrahydrofolate reductase (NADH): PGRAT_13475. Alternatively: 5-Methyltetrahydropteroyltri-L-glutamate + L-Homocysteine <=> Tetrahydropteroyltri-L-glutamate + L-Methionine (R04405, EC 2.1.1.14). Catalysed by 5-methyltetrahydropteroyltriglutamate--homocysteine methyltransferase: PGRAT_22110.

## Riboflavin biosynthesis, plants and bacteria, GTP => riboflavin/FMN/FAD (module M00125, complete in this genome)
1. GTP <=> 2,5-Diamino-6-(5-phospho-D-ribosylamino)pyrimidin-4(3H)-one. GTP + 4 H2O <=> Formate + 2,5-Diamino-6-(5-phospho-D-ribosylamino)pyrimidin-4(3H)-one + 2 Orthophosphate (R00425, EC 3.5.4.25). Catalysed by GTP cyclohydrolase II: PGRAT_14795; 3,4-dihydroxy 2-butanone 4-phosphate synthase / GTP cyclohydrolase II: PGRAT_21165.
2. 2,5-Diamino-6-(5-phospho-D-ribosylamino)pyrimidin-4(3H)-one <=> 5-Amino-6-(5'-phosphoribosylamino)uracil. 2,5-Diamino-6-(5-phospho-D-ribosylamino)pyrimidin-4(3H)-one + H2O <=> 5-Amino-6-(5'-phosphoribosylamino)uracil + Ammonia (R03459, EC 3.5.4.26). Catalysed by diaminohydroxyphosphoribosylaminopyrimidine deaminase / 5-amino-6-(5-phosphoribosylamino)uracil reductase: PGRAT_21175.
3. 5-Amino-6-(5'-phosphoribosylamino)uracil <=> 5-Amino-6-(5'-phospho-D-ribitylamino)uracil. 5-Amino-6-(5'-phospho-D-ribitylamino)uracil + NADP+ <=> 5-Amino-6-(5'-phosphoribosylamino)uracil + NADPH + H+ (R03458, EC 1.1.1.193). Catalysed by diaminohydroxyphosphoribosylaminopyrimidine deaminase / 5-amino-6-(5-phosphoribosylamino)uracil reductase: PGRAT_21175.
4. 5-Amino-6-(5'-phospho-D-ribitylamino)uracil <=> 5-Amino-6-(1-D-ribitylamino)uracil. 5-Amino-6-(5'-phospho-D-ribitylamino)uracil + H2O <=> 5-Amino-6-(1-D-ribitylamino)uracil + Orthophosphate (R07280, EC 3.1.3.104). Catalysed by FMN hydrolase / 5-amino-6-(5-phospho-D-ribitylamino)uracil phosphatase: PGRAT_12695; 5-amino-6-(5-phospho-D-ribitylamino)uracil phosphatase: PGRAT_27070.
5. New starting compound: D-Ribulose 5-phosphate <=> L-3,4-Dihydroxybutan-2-one 4-phosphate. D-Ribulose 5-phosphate <=> L-3,4-Dihydroxybutan-2-one 4-phosphate + Formate (R07281, EC 4.1.99.12). Catalysed by 3,4-dihydroxy 2-butanone 4-phosphate synthase / GTP cyclohydrolase II: PGRAT_21165.
6. 5-Amino-6-(1-D-ribitylamino)uracil + L-3,4-Dihydroxybutan-2-one 4-phosphate <=> 6,7-Dimethyl-8-(D-ribityl)lumazine. 5-Amino-6-(1-D-ribitylamino)uracil + L-3,4-Dihydroxybutan-2-one 4-phosphate <=> 6,7-Dimethyl-8-(D-ribityl)lumazine + 2 H2O + Orthophosphate (R04457, EC 2.5.1.78). Catalysed by 6,7-dimethyl-8-ribityllumazine synthase: ribH (PGRAT_21160).
7. 6,7-Dimethyl-8-(D-ribityl)lumazine <=> Riboflavin. 2 6,7-Dimethyl-8-(D-ribityl)lumazine <=> Riboflavin + 5-Amino-6-(1-D-ribitylamino)uracil (R00066, EC 2.5.1.9). Catalysed by riboflavin synthase: PGRAT_21170.
8. Riboflavin <=> FMN. ATP + Riboflavin <=> ADP + FMN (R00549, EC 2.7.1.26). Catalysed by riboflavin kinase / FMN adenylyltransferase: PGRAT_18375.
9. FMN <=> FAD. ATP + FMN <=> Diphosphate + FAD (R00161, EC 2.7.7.2). Catalysed by riboflavin kinase / FMN adenylyltransferase: PGRAT_18375.

## C5 isoprenoid biosynthesis, non-mevalonate pathway (module M00096, complete in this genome)
1. D-Glyceraldehyde 3-phosphate + Pyruvate <=> 1-Deoxy-D-xylulose 5-phosphate. Pyruvate + D-Glyceraldehyde 3-phosphate <=> 1-Deoxy-D-xylulose 5-phosphate + CO2 (R05636, EC 2.2.1.7). Catalysed by 1-deoxy-D-xylulose-5-phosphate synthase: PGRAT_21740.
2. 1-Deoxy-D-xylulose 5-phosphate <=> 2-C-Methyl-D-erythritol 4-phosphate. 2-C-Methyl-D-erythritol 4-phosphate + NADP+ <=> 1-Deoxy-D-xylulose 5-phosphate + NADPH + H+ (R05688, EC 1.1.1.267). Catalysed by 1-deoxy-D-xylulose-5-phosphate reductoisomerase: PGRAT_18435.
3. 2-C-Methyl-D-erythritol 4-phosphate <=> 4-(Cytidine 5'-diphospho)-2-C-methyl-D-erythritol. 2-C-Methyl-D-erythritol 4-phosphate + CTP <=> 4-(Cytidine 5'-diphospho)-2-C-methyl-D-erythritol + Diphosphate (R05633, EC 2.7.7.60). Catalysed by 2-C-methyl-D-erythritol 4-phosphate cytidylyltransferase: PGRAT_29470.
4. 4-(Cytidine 5'-diphospho)-2-C-methyl-D-erythritol <=> 2-Phospho-4-(cytidine 5'-diphospho)-2-C-methyl-D-erythritol. 4-(Cytidine 5'-diphospho)-2-C-methyl-D-erythritol + ATP <=> 2-Phospho-4-(cytidine 5'-diphospho)-2-C-methyl-D-erythritol + ADP (R05634, EC 2.7.1.148). Catalysed by 4-diphosphocytidyl-2-C-methyl-D-erythritol kinase: ipk (PGRAT_00170).
5. 2-Phospho-4-(cytidine 5'-diphospho)-2-C-methyl-D-erythritol <=> 2-C-Methyl-D-erythritol 2,4-cyclodiphosphate. 2-Phospho-4-(cytidine 5'-diphospho)-2-C-methyl-D-erythritol <=> 2-C-Methyl-D-erythritol 2,4-cyclodiphosphate + CMP (R05637, EC 4.6.1.12). Catalysed by 2-C-methyl-D-erythritol 2,4-cyclodiphosphate synthase: PGRAT_29465.
6. 2-C-Methyl-D-erythritol 2,4-cyclodiphosphate <=> 1-Hydroxy-2-methyl-2-butenyl 4-diphosphate. 2-C-Methyl-D-erythritol 2,4-cyclodiphosphate + 2 Reduced ferredoxin <=> 1-Hydroxy-2-methyl-2-butenyl 4-diphosphate + H2O + 2 Oxidized ferredoxin (R08689, EC 1.17.7.1). Catalysed by (E)-4-hydroxy-3-methylbut-2-enyl-diphosphate synthase: PGRAT_26080. Alternatively: 1-Hydroxy-2-methyl-2-butenyl 4-diphosphate + H2O + Oxidized flavodoxin <=> 2-C-Methyl-D-erythritol 2,4-cyclodiphosphate + Reduced flavodoxin (R10859, EC 1.17.7.3). Catalysed by (E)-4-hydroxy-3-methylbut-2-enyl-diphosphate synthase: PGRAT_26080.
7. 1-Hydroxy-2-methyl-2-butenyl 4-diphosphate <=> Isopentenyl diphosphate. 1-Hydroxy-2-methyl-2-butenyl 4-diphosphate + 2 Reduced ferredoxin + 2 H+ <=> Isopentenyl diphosphate + 2 Oxidized ferredoxin + H2O (R05884, EC 1.17.7.4). Catalysed by 4-hydroxy-3-methylbut-2-en-1-yl diphosphate reductase: PGRAT_09990.
8. Isopentenyl diphosphate <=> Dimethylallyl diphosphate (R01123, EC 5.3.3.2). Catalysed by isopentenyl-diphosphate Delta-isomerase: PGRAT_30265.

## Heme biosynthesis, bacteria, glutamyl-tRNA => coproporphyrin III => heme (module M00926, complete in this genome)
1. L-Glutamyl-tRNA(Glu) <=> (S)-4-Amino-5-oxopentanoate. L-Glutamyl-tRNA(Glu) + NADPH + H+ <=> (S)-4-Amino-5-oxopentanoate + tRNA(Glu) + NADP+ (R04109, EC 1.2.1.70). Catalysed by glutamyl-tRNA reductase: PGRAT_25870.
2. (S)-4-Amino-5-oxopentanoate <=> 5-Aminolevulinate. 5-Aminolevulinate <=> (S)-4-Amino-5-oxopentanoate (R02272, EC 5.4.3.8). Catalysed by glutamate-1-semialdehyde 2,1-aminomutase: PGRAT_03540, PGRAT_25835.
3. 5-Aminolevulinate <=> Porphobilinogen. 2 5-Aminolevulinate <=> Porphobilinogen + 2 H2O (R00036, EC 4.2.1.24). Catalysed by porphobilinogen synthase: PGRAT_25840.
4. Porphobilinogen <=> Hydroxymethylbilane. 4 Porphobilinogen + H2O <=> Hydroxymethylbilane + 4 Ammonia (R00084, EC 2.5.1.61). Catalysed by hydroxymethylbilane synthase: PGRAT_25850.
5. Hydroxymethylbilane <=> Uroporphyrinogen III. Hydroxymethylbilane <=> Uroporphyrinogen III + H2O (R03165, EC 4.2.1.75). Catalysed by uroporphyrinogen-III synthase: PGRAT_30515; uroporphyrinogen III methyltransferase / synthase: PGRAT_25845.
6. Uroporphyrinogen III <=> Coproporphyrinogen III. Uroporphyrinogen III <=> Coproporphyrinogen III + 4 CO2 (R03197, EC 4.1.1.37). Catalysed by uroporphyrinogen decarboxylase: PGRAT_11820.
7. Coproporphyrinogen III <=> Coproporphyrin III. Coproporphyrinogen III + 3 Oxygen <=> Coproporphyrin III + 3 Hydrogen peroxide (R04178, EC 1.3.3.15). Catalysed by protoporphyrinogen/coproporphyrinogen III oxidase: PGRAT_11830.
8. Coproporphyrin III <=> Fe-coproporphyrin III. Fe-coproporphyrin III + 2 H+ <=> Coproporphyrin III + Fe2+ (R11329, EC 4.99.1.9). Catalysed by protoporphyrin/coproporphyrin ferrochelatase: PGRAT_07725.
9. Fe-coproporphyrin III <=> Heme. Fe-coproporphyrin III + 2 Hydrogen peroxide <=> Heme + 2 CO2 + 4 H2O (R11522, EC 1.3.98.5). Catalysed by hydrogen peroxide-dependent heme synthase: PGRAT_26950.

## Lysine biosynthesis, DAP aminotransferase pathway, aspartate => lysine (module M00527, complete in this genome)
1. L-Aspartate <=> 4-Phospho-L-aspartate. Reaction R00480 (PGRAT_18330, PGRAT_21850), as in step 1 of module M00017.
2. 4-Phospho-L-aspartate <=> L-Aspartate 4-semialdehyde. Reaction R02291 (PGRAT_13970), as in step 2 of module M00017.
3. L-Aspartate 4-semialdehyde <=> (2S,4S)-4-Hydroxy-2,3,4,5-tetrahydrodipicolinate. L-Aspartate 4-semialdehyde + Pyruvate <=> (2S,4S)-4-Hydroxy-2,3,4,5-tetrahydrodipicolinate + H2O (R10147, EC 4.3.3.7). Catalysed by 4-hydroxy-tetrahydrodipicolinate synthase: PGRAT_18190, PGRAT_18325.
4. (2S,4S)-4-Hydroxy-2,3,4,5-tetrahydrodipicolinate <=> 2,3,4,5-Tetrahydrodipicolinate. 2,3,4,5-Tetrahydrodipicolinate + NAD+ + H2O <=> (2S,4S)-4-Hydroxy-2,3,4,5-tetrahydrodipicolinate + NADH + H+ (R04198, EC 1.17.1.8). Catalysed by 4-hydroxy-tetrahydrodipicolinate reductase: PGRAT_20715. Alternatively: 2,3,4,5-Tetrahydrodipicolinate + NADP+ + H2O <=> (2S,4S)-4-Hydroxy-2,3,4,5-tetrahydrodipicolinate + NADPH + H+ (R04199, EC 1.17.1.8). Catalysed by 4-hydroxy-tetrahydrodipicolinate reductase: PGRAT_20715.
5. 2,3,4,5-Tetrahydrodipicolinate <=> LL-2,6-Diaminoheptanedioate. LL-2,6-Diaminoheptanedioate + 2-Oxoglutarate <=> 2,3,4,5-Tetrahydrodipicolinate + L-Glutamate + H2O (R07613, EC 2.6.1.83). Catalysed by LL-diaminopimelate aminotransferase: PGRAT_24440.
6. LL-2,6-Diaminoheptanedioate <=> meso-2,6-Diaminoheptanedioate (R02735, EC 5.1.1.7). Catalysed by diaminopimelate epimerase: PGRAT_13450.
7. meso-2,6-Diaminoheptanedioate <=> L-Lysine. meso-2,6-Diaminoheptanedioate <=> L-Lysine + CO2 (R00451, EC 4.1.1.20). Catalysed by diaminopimelate decarboxylase: PGRAT_21230.

## Deoxyribonucleotide biosynthesis, ADP/GDP/CDP/UDP => dATP/dGTP/dCTP/dUTP (module M00053, complete in this genome)
1. ADP <=> dADP. dADP + Thioredoxin disulfide + H2O <=> Thioredoxin + ADP (R02017, EC 1.17.4.1). Catalysed by ribonucleoside-diphosphate reductase alpha chain: PGRAT_02725, PGRAT_12245; ribonucleoside-diphosphate reductase beta chain: PGRAT_02720.
2. dADP <=> dATP. ATP + dADP <=> ADP + dATP (R01137, EC 2.7.4.6). Catalysed by nucleoside-diphosphate kinase: PGRAT_20870.
3. New starting compound: GDP <=> dGDP. dGDP + Thioredoxin disulfide + H2O <=> GDP + Thioredoxin (R02019, EC 1.17.4.1). Catalysed by ribonucleoside-diphosphate reductase alpha chain: PGRAT_02725, PGRAT_12245; ribonucleoside-diphosphate reductase beta chain: PGRAT_02720.
4. dGDP <=> dGTP. ATP + dGDP <=> ADP + dGTP (R01857, EC 2.7.4.6). Catalysed by nucleoside-diphosphate kinase: PGRAT_20870.
5. New starting compound: CDP <=> dCDP. dCDP + Thioredoxin disulfide + H2O <=> Thioredoxin + CDP (R02024, EC 1.17.4.1). Catalysed by ribonucleoside-diphosphate reductase alpha chain: PGRAT_02725, PGRAT_12245; ribonucleoside-diphosphate reductase beta chain: PGRAT_02720.
6. dCDP <=> dCTP. ATP + dCDP <=> ADP + dCTP (R02326, EC 2.7.4.6). Catalysed by nucleoside-diphosphate kinase: PGRAT_20870.
7. New starting compound: UDP <=> dUDP. dUDP + Thioredoxin disulfide + H2O <=> Thioredoxin + UDP (R02018, EC 1.17.4.1). Catalysed by ribonucleoside-diphosphate reductase alpha chain: PGRAT_02725, PGRAT_12245; ribonucleoside-diphosphate reductase beta chain: PGRAT_02720.
8. dUDP <=> dUTP. ATP + dUDP <=> ADP + dUTP (R02331, EC 2.7.4.6). Catalysed by nucleoside-diphosphate kinase: PGRAT_20870.

## PreQ1 biosynthesis, GTP => 7-Aminomethyl-7-deazaguanine (module M00988, complete in this genome)
1. GTP <=> Formamidopyrimidine nucleoside triphosphate. Reaction R00428 (PGRAT_03425), as in step 1 of module M00126.
2. Formamidopyrimidine nucleoside triphosphate <=> 2,5-Diaminopyrimidine nucleoside triphosphate. Reaction R05046 (PGRAT_03425), as in step 2 of module M00126.
3. 2,5-Diaminopyrimidine nucleoside triphosphate <=> 2,5-Diamino-6-(5'-triphosphoryl-3',4'-trihydroxy-2'-oxopentyl)-amino-4-oxopyrimidine. Reaction R05048 (PGRAT_03425), as in step 3 of module M00126.
4. 2,5-Diamino-6-(5'-triphosphoryl-3',4'-trihydroxy-2'-oxopentyl)-amino-4-oxopyrimidine <=> 7,8-Dihydroneopterin 3'-triphosphate. Reaction R04639 (PGRAT_03425), as in step 4 of module M00126.
5. 7,8-Dihydroneopterin 3'-triphosphate <=> 6-Carboxy-5,6,7,8-tetrahydropterin. 7,8-Dihydroneopterin 3'-triphosphate + H2O <=> 6-Carboxy-5,6,7,8-tetrahydropterin + Acetaldehyde + Triphosphate (R09959, EC 4.1.2.50). Catalysed by 6-pyruvoyltetrahydropterin/6-carboxytetrahydropterin synthase: PGRAT_16835.
6. 6-Carboxy-5,6,7,8-tetrahydropterin <=> 7-Carboxy-7-carbaguanine. 6-Carboxy-5,6,7,8-tetrahydropterin <=> 7-Carboxy-7-carbaguanine + Ammonia (R10002, EC 4.3.99.3). Catalysed by 7-carboxy-7-deazaguanine synthase: PGRAT_16830.
7. 7-Carboxy-7-carbaguanine <=> 7-Cyano-7-carbaguanine. 2 ATP + Ammonia + 7-Carboxy-7-carbaguanine <=> 2 AMP + 2 Diphosphate + 7-Cyano-7-carbaguanine (R09978, EC 6.3.4.20). Catalysed by 7-cyano-7-deazaguanine synthase: PGRAT_16840.
8. 7-Cyano-7-carbaguanine <=> 7-Aminomethyl-7-carbaguanine. 7-Aminomethyl-7-carbaguanine + 2 NADP+ <=> 7-Cyano-7-carbaguanine + 2 NADPH + 2 H+ (R07605, EC 1.7.1.13). Catalysed by 7-cyano-7-deazaguanine reductase: PGRAT_16845.

## Shikimate pathway, phosphoenolpyruvate + erythrose-4P => chorismate (module M00022, complete in this genome)
1. Phosphoenolpyruvate + D-Erythrose 4-phosphate <=> 2-Dehydro-3-deoxy-D-arabino-heptonate 7-phosphate. Phosphoenolpyruvate + D-Erythrose 4-phosphate + H2O <=> 2-Dehydro-3-deoxy-D-arabino-heptonate 7-phosphate + Orthophosphate (R01826, EC 2.5.1.54). Catalysed by 3-deoxy-7-phosphoheptulonate synthase: PGRAT_09995; 3-deoxy-7-phosphoheptulonate synthase / chorismate mutase: PGRAT_28540.
2. 2-Dehydro-3-deoxy-D-arabino-heptonate 7-phosphate <=> 3-Dehydroquinate. 2-Dehydro-3-deoxy-D-arabino-heptonate 7-phosphate <=> 3-Dehydroquinate + Orthophosphate (R03083, EC 4.2.3.4). Catalysed by 3-dehydroquinate synthase: PGRAT_05210, PGRAT_20850.
3. 3-Dehydroquinate <=> 3-Dehydroshikimate. 3-Dehydroquinate <=> 3-Dehydroshikimate + H2O (R03084, EC 4.2.1.10). Catalysed by 3-dehydroquinate dehydratase I: PGRAT_04870; 3-dehydroquinate dehydratase II: PGRAT_08150.
4. 3-Dehydroshikimate <=> Shikimate. Shikimate + NADP+ <=> 3-Dehydroshikimate + NADPH + H+ (R02413, EC 1.1.1.25). Catalysed by shikimate dehydrogenase: PGRAT_08990.
5. Shikimate <=> Shikimate 3-phosphate. ATP + Shikimate <=> ADP + Shikimate 3-phosphate (R02412, EC 2.7.1.71). Catalysed by shikimate kinase: PGRAT_13215.
6. Shikimate 3-phosphate <=> 5-O-(1-Carboxyvinyl)-3-phosphoshikimate. Phosphoenolpyruvate + Shikimate 3-phosphate <=> Orthophosphate + 5-O-(1-Carboxyvinyl)-3-phosphoshikimate (R03460, EC 2.5.1.19). Catalysed by 3-phosphoshikimate 1-carboxyvinyltransferase: PGRAT_08435, PGRAT_13225.
7. 5-O-(1-Carboxyvinyl)-3-phosphoshikimate <=> Chorismate. 5-O-(1-Carboxyvinyl)-3-phosphoshikimate <=> Chorismate + Orthophosphate (R01714, EC 4.2.3.5). Catalysed by chorismate synthase: PGRAT_06055, PGRAT_20855.

## UDP-MurNAc biosynthesis, Fru-6P => UDP-MurNAc (module M00995, complete in this genome)
1. D-Fructose 6-phosphate <=> D-Glucosamine 6-phosphate. L-Glutamine + D-Fructose 6-phosphate <=> L-Glutamate + D-Glucosamine 6-phosphate (R00768, EC 2.6.1.16). Catalysed by glutamine---fructose-6-phosphate transaminase (isomerizing): PGRAT_28850.
2. D-Glucosamine 6-phosphate <=> alpha-D-Glucosamine 1-phosphate. alpha-D-Glucosamine 1-phosphate <=> D-Glucosamine 6-phosphate (R02060, EC 5.4.2.10). Catalysed by phosphoglucosamine mutase: PGRAT_28860.
3. alpha-D-Glucosamine 1-phosphate <=> N-Acetyl-alpha-D-glucosamine 1-phosphate. Acetyl-CoA + alpha-D-Glucosamine 1-phosphate <=> CoA + N-Acetyl-alpha-D-glucosamine 1-phosphate (R05332, EC 2.3.1.157). Catalysed by bifunctional UDP-N-acetylglucosamine pyrophosphorylase / glucosamine-1-phosphate N-acetyltransferase: glmU (PGRAT_00185).
4. N-Acetyl-alpha-D-glucosamine 1-phosphate <=> UDP-N-acetyl-alpha-D-glucosamine. UTP + N-Acetyl-alpha-D-glucosamine 1-phosphate <=> Diphosphate + UDP-N-acetyl-alpha-D-glucosamine (R00416, EC 2.7.7.23). Catalysed by bifunctional UDP-N-acetylglucosamine pyrophosphorylase / glucosamine-1-phosphate N-acetyltransferase: glmU.
5. UDP-N-acetyl-alpha-D-glucosamine <=> UDP-N-acetyl-3-(1-carboxyvinyl)-D-glucosamine. Phosphoenolpyruvate + UDP-N-acetyl-alpha-D-glucosamine <=> UDP-N-acetyl-3-(1-carboxyvinyl)-D-glucosamine + Orthophosphate (R00660, EC 2.5.1.7). Catalysed by UDP-N-acetylglucosamine 1-carboxyvinyltransferase: PGRAT_00605, PGRAT_24550, PGRAT_30135.
6. UDP-N-acetyl-3-(1-carboxyvinyl)-D-glucosamine <=> UDP-N-acetylmuramate. UDP-N-acetylmuramate + NAD+ <=> UDP-N-acetyl-3-(1-carboxyvinyl)-D-glucosamine + NADH + H+ (R03191, EC 1.3.1.98). Catalysed by UDP-N-acetylmuramate dehydrogenase: murB (PGRAT_16860). Alternatively: UDP-N-acetylmuramate + NADP+ <=> UDP-N-acetyl-3-(1-carboxyvinyl)-D-glucosamine + NADPH + H+ (R03192, EC 1.3.1.98). Catalysed by UDP-N-acetylmuramate dehydrogenase: murB.

## NAD biosynthesis, aspartate => quinolinate => NAD (module M00115, complete in this genome)
1. L-Aspartate <=> Iminoaspartate. L-Aspartate + Oxygen <=> Iminoaspartate + Hydrogen peroxide (R00481, EC 1.4.3.16). Catalysed by L-aspartate oxidase: PGRAT_00300.
2. Iminoaspartate <=> Quinolinate. Quinolinate + 2 H2O + Orthophosphate <=> Iminoaspartate + Glycerone phosphate (R04292, EC 2.5.1.72). Catalysed by quinolinate synthase: PGRAT_00295.
3. Quinolinate <=> Nicotinate D-ribonucleotide. Nicotinate D-ribonucleotide + Diphosphate + CO2 <=> Quinolinate + 5-Phospho-alpha-D-ribose 1-diphosphate (R03348, EC 2.4.2.19). Catalysed by nicotinate-nucleotide pyrophosphorylase (carboxylating): PGRAT_00305.
4. Nicotinate D-ribonucleotide <=> Deamino-NAD+. ATP + Nicotinate D-ribonucleotide <=> Diphosphate + Deamino-NAD+ (R03005, EC 2.7.7.1, 2.7.7.18). Catalysed by nicotinate-nucleotide adenylyltransferase: nadD (PGRAT_09000); HTH-type transcriptional regulator, transcriptional repressor of NAD biosynthesis genes: PGRAT_31930.
5. Deamino-NAD+ <=> NAD+. ATP + Deamino-NAD+ + Ammonia <=> AMP + Diphosphate + NAD+ (R00189, EC 6.3.1.5). Catalysed by NAD+ synthase: PGRAT_03370. Alternatively: ATP + Deamino-NAD+ + L-Glutamine + H2O <=> AMP + Diphosphate + NAD+ + L-Glutamate (R00257, EC 6.3.5.1). Catalysed by NAD+ synthase (glutamine-hydrolysing): PGRAT_22355.

## Pyrimidine deoxyribonucleotide biosynthesis, UDP => dTTP (module M00938, complete in this genome)
1. UDP <=> dUDP. Reaction R02018 (PGRAT_02725, PGRAT_12245, PGRAT_02720), as in step 7 of module M00053.
2. dUDP <=> dUTP. Reaction R02331 (PGRAT_20870), as in step 8 of module M00053.
3. dUTP <=> dUMP. dUTP + H2O <=> dUMP + Diphosphate (R02100, EC 3.6.1.23). Catalysed by dUTP diphosphatase: PGRAT_18350.
4. dUMP <=> dTMP. dUMP + 5,10-Methylenetetrahydrofolate <=> Dihydrofolate + dTMP (R02101, EC 2.1.1.45). Catalysed by thymidylate synthase: PGRAT_17290.
5. dTMP <=> dTDP. ATP + dTMP <=> ADP + dTDP (R02094, EC 2.7.4.9). Catalysed by dTMP kinase: PGRAT_00085.
6. dTDP <=> dTTP. ATP + dTDP <=> ADP + dTTP (R02093, EC 2.7.4.6). Catalysed by nucleoside-diphosphate kinase: PGRAT_20870.

## Ornithine biosynthesis, glutamate => ornithine (module M00028, complete in this genome)
1. L-Glutamate <=> N-Acetyl-L-glutamate. Acetyl-CoA + L-Glutamate <=> CoA + N-Acetyl-L-glutamate (R00259, EC 2.3.1.1). Catalysed by amino-acid N-acetyltransferase: PGRAT_25130; glutamate N-acetyltransferase / amino-acid N-acetyltransferase: PGRAT_29865; N-acetylglutamate synthase: PGRAT_02575.
2. N-Acetyl-L-glutamate <=> N-Acetyl-L-glutamate 5-phosphate. ATP + N-Acetyl-L-glutamate <=> ADP + N-Acetyl-L-glutamate 5-phosphate (R02649, EC 2.7.2.8). Catalysed by acetylglutamate kinase: PGRAT_29860.
3. N-Acetyl-L-glutamate 5-phosphate <=> N-Acetyl-L-glutamate 5-semialdehyde. N-Acetyl-L-glutamate 5-semialdehyde + Orthophosphate + NADP+ <=> N-Acetyl-L-glutamate 5-phosphate + NADPH + H+ (R03443, EC 1.2.1.38). Catalysed by N-acetyl-gamma-glutamyl-phosphate reductase: argC (PGRAT_29870).
4. N-Acetyl-L-glutamate 5-semialdehyde <=> N-Acetylornithine. N-Acetylornithine + 2-Oxoglutarate <=> N-Acetyl-L-glutamate 5-semialdehyde + L-Glutamate (R02283, EC 2.6.1.11). Catalysed by acetylornithine/N-succinyldiaminopimelate aminotransferase: PGRAT_29855.
5. N-Acetylornithine <=> L-Ornithine. N-Acetylornithine + L-Glutamate <=> L-Ornithine + N-Acetyl-L-glutamate (R02282, EC 2.3.1.35). Catalysed by glutamate N-acetyltransferase / amino-acid N-acetyltransferase: PGRAT_29865.

## Guanine ribonucleotide biosynthesis, IMP => GDP,GTP (module M00050, complete in this genome)
1. IMP <=> Xanthosine 5'-phosphate. IMP + NAD+ + H2O <=> Xanthosine 5'-phosphate + NADH + H+ (R01130, EC 1.1.1.205). Catalysed by IMP dehydrogenase: PGRAT_00395, PGRAT_25880.
2. Xanthosine 5'-phosphate <=> GMP. ATP + Xanthosine 5'-phosphate + Ammonia <=> AMP + Diphosphate + GMP (R01230, EC 6.3.5.2). Catalysed by GMP synthase (glutamine-hydrolysing): PGRAT_03605. Alternatively: ATP + Xanthosine 5'-phosphate + L-Glutamine + H2O <=> AMP + Diphosphate + GMP + L-Glutamate (R01231, EC 6.3.5.2). Catalysed by GMP synthase (glutamine-hydrolysing): PGRAT_03605.
3. GMP <=> GDP. ATP + GMP <=> ADP + GDP (R00332, EC 2.7.4.8). Catalysed by guanylate kinase: PGRAT_01270, PGRAT_13490.
4. GDP <=> GTP. ATP + GDP <=> ADP + GTP (R00330, EC 2.7.4.6). Catalysed by nucleoside-diphosphate kinase: PGRAT_20870.

## Pyrimidine ribonucleotide biosynthesis, UMP => UDP/UTP,CDP/CTP (module M00052, complete in this genome)
1. UMP <=> UDP. ATP + UMP <=> ADP + UDP (R00158, EC 2.7.4.22). Catalysed by uridylate kinase: pyrH (PGRAT_18455).
2. UDP <=> UTP. ATP + UDP <=> ADP + UTP (R00156, EC 2.7.4.6). Catalysed by nucleoside-diphosphate kinase: PGRAT_20870.
3. UTP <=> CTP. ATP + UTP + Ammonia <=> ADP + Orthophosphate + CTP (R00571, EC 6.3.4.2). Catalysed by CTP synthase: PGRAT_00590. Alternatively: ATP + UTP + L-Glutamine + H2O <=> ADP + Orthophosphate + CTP + L-Glutamate (R00573, EC 6.3.4.2). Catalysed by CTP synthase: PGRAT_00590.
4. CTP <=> CDP. ATP + CDP <=> ADP + CTP (R00570, EC 2.7.4.6). Catalysed by nucleoside-diphosphate kinase: PGRAT_20870.

## Glucuronate degradation, glucuronate => pyruvate + glyceraldehyde-3P (module M00061, complete in this genome)
1. D-Glucuronate <=> D-Fructuronate (R01482, EC 5.3.1.12). Catalysed by glucuronate isomerase: PGRAT_22325, PGRAT_22625.
2. D-Fructuronate <=> D-Mannonate. D-Mannonate + NAD+ <=> D-Fructuronate + NADH + H+ (R02454, EC 1.1.1.57). Catalysed by fructuronate reductase: PGRAT_22630.
3. D-Mannonate <=> 2-Dehydro-3-deoxy-D-gluconate. D-Mannonate <=> 2-Dehydro-3-deoxy-D-gluconate + H2O (R05606, EC 4.2.1.8). Catalysed by mannonate dehydratase: PGRAT_22635.
4. 2-Dehydro-3-deoxy-D-gluconate <=> 2-Dehydro-3-deoxy-6-phospho-D-gluconate. ATP + 2-Dehydro-3-deoxy-D-gluconate <=> ADP + 2-Dehydro-3-deoxy-6-phospho-D-gluconate (R01541, EC 2.7.1.45). Catalysed by 2-dehydro-3-deoxygluconokinase: PGRAT_25190, PGRAT_28500.
5. 2-Dehydro-3-deoxy-6-phospho-D-gluconate <=> Pyruvate + D-Glyceraldehyde 3-phosphate. 2-Dehydro-3-deoxy-6-phospho-D-gluconate <=> D-Glyceraldehyde 3-phosphate + Pyruvate (R05605, EC 4.1.2.14). Catalysed by 2-dehydro-3-deoxyphosphogluconate aldolase / (4S)-4-hydroxy-2-oxoglutarate aldolase: PGRAT_25185.

## Pantothenate biosynthesis, valine/L-aspartate => pantothenate (module M00119, complete in this genome)
1. L-Valine <=> 3-Methyl-2-oxobutanoic acid. Reaction R01214 (PGRAT_25640), as in step 5 of module M00019.
2. 3-Methyl-2-oxobutanoic acid <=> 2-Dehydropantoate. 5,10-Methylenetetrahydrofolate + 3-Methyl-2-oxobutanoic acid + H2O <=> Tetrahydrofolate + 2-Dehydropantoate (R01226, EC 2.1.2.11). Catalysed by 3-methyl-2-oxobutanoate hydroxymethyltransferase: PGRAT_20685.
3. 2-Dehydropantoate <=> (R)-Pantoate. (R)-Pantoate + NADP+ <=> 2-Dehydropantoate + NADPH + H+ (R02472, EC 1.1.1.169). Catalysed by 2-dehydropantoate 2-reductase: PGRAT_24650.
4. New starting compound: L-Aspartate <=> beta-Alanine. L-Aspartate <=> beta-Alanine + CO2 (R00489, EC 4.1.1.11). Catalysed by aspartate 1-decarboxylase: PGRAT_20675.
5. (R)-Pantoate + beta-Alanine <=> Pantothenate. ATP + (R)-Pantoate + beta-Alanine <=> AMP + Diphosphate + Pantothenate (R02473, EC 6.3.2.1). Catalysed by pantoate--beta-alanine ligase: PGRAT_20680.

## Coenzyme A biosynthesis, pantothenate => CoA (module M00120, complete in this genome)
1. Pantothenate <=> D-4'-Phosphopantothenate. ATP + Pantothenate <=> ADP + D-4'-Phosphopantothenate (R03018, EC 2.7.1.33). Catalysed by type III pantothenate kinase: PGRAT_00310.
2. D-4'-Phosphopantothenate <=> (R)-4'-Phosphopantothenoyl-L-cysteine. CTP + D-4'-Phosphopantothenate + L-Cysteine <=> CMP + Diphosphate + (R)-4'-Phosphopantothenoyl-L-cysteine (R04231, EC 6.3.2.5). Catalysed by phosphopantothenoylcysteine decarboxylase / phosphopantothenate---cysteine ligase: PGRAT_13500.
3. (R)-4'-Phosphopantothenoyl-L-cysteine <=> Pantetheine 4'-phosphate. (R)-4'-Phosphopantothenoyl-L-cysteine <=> Pantetheine 4'-phosphate + CO2 (R03269, EC 4.1.1.36). Catalysed by phosphopantothenoylcysteine decarboxylase / phosphopantothenate---cysteine ligase: PGRAT_13500.
4. Pantetheine 4'-phosphate <=> Dephospho-CoA. ATP + Pantetheine 4'-phosphate <=> Diphosphate + Dephospho-CoA (R03035, EC 2.7.7.3). Catalysed by pantetheine-phosphate adenylyltransferase: coaD (PGRAT_14610).
5. Dephospho-CoA <=> CoA. ATP + Dephospho-CoA <=> ADP + CoA (R00130, EC 2.7.1.24). Catalysed by dephospho-CoA kinase: PGRAT_10920.

## Galacturonate degradation, bacteria, galacturonate => pyruvate + glyceraldehyde-3P (module M00631, complete in this genome)
1. D-Galacturonate <=> D-Tagaturonate (R01983, EC 5.3.1.12). Catalysed by glucuronate isomerase: PGRAT_22325, PGRAT_22625.
2. D-Tagaturonate <=> D-Altronate. D-Altronate + NAD+ <=> D-Tagaturonate + NADH + H+ (R02555, EC 1.1.1.58). Catalysed by tagaturonate reductase: PGRAT_22315.
3. D-Altronate <=> 2-Dehydro-3-deoxy-D-gluconate. D-Altronate <=> 2-Dehydro-3-deoxy-D-gluconate + H2O (R01540, EC 4.2.1.7). Catalysed by altronate hydrolase: PGRAT_22320.
4. 2-Dehydro-3-deoxy-D-gluconate <=> 2-Dehydro-3-deoxy-6-phospho-D-gluconate. Reaction R01541 (PGRAT_25190, PGRAT_28500), as in step 4 of module M00061.
5. 2-Dehydro-3-deoxy-6-phospho-D-gluconate <=> Pyruvate + D-Glyceraldehyde 3-phosphate. Reaction R05605 (PGRAT_25185), as in step 5 of module M00061.

## Molybdenum cofactor biosynthesis, GTP => molybdenum cofactor (module M00880, complete in this genome)
1. GTP <=> (8S)-3',8-Cyclo-7,8-dihydroguanosine 5'-triphosphate. GTP + S-Adenosyl-L-methionine + Reduced acceptor <=> (8S)-3',8-Cyclo-7,8-dihydroguanosine 5'-triphosphate + 5'-Deoxyadenosine + L-Methionine + Acceptor (R09394, EC 4.1.99.22). Catalysed by GTP 3',8-cyclase: PGRAT_17940, PGRAT_30300.
2. (8S)-3',8-Cyclo-7,8-dihydroguanosine 5'-triphosphate <=> Precursor Z. (8S)-3',8-Cyclo-7,8-dihydroguanosine 5'-triphosphate + H2O <=> Precursor Z + Diphosphate (R11372, EC 4.6.1.17). Catalysed by cyclic pyranopterin monophosphate synthase: moaC (PGRAT_05905).
3. Precursor Z <=> Molybdopterin. Precursor Z + 2 Thiocarboxy-[sulfur-carrier protein] <=> Molybdopterin + 2 Sulfur-carrier protein (R09395, EC 2.8.1.12). Catalysed by MoaE-MoaD fusion protein: PGRAT_10350.
4. Molybdopterin <=> Adenylated molybdopterin. ATP + Molybdopterin <=> Diphosphate + Adenylated molybdopterin (R09726, EC 2.7.7.75). Catalysed by molybdopterin adenylyltransferase: PGRAT_05910.
5. Adenylated molybdopterin <=> Molybdoenzyme molybdenum cofactor. Adenylated molybdopterin + Molybdate <=> Molybdoenzyme molybdenum cofactor + AMP + H2O (R09735, EC 2.10.1.1). Catalysed by molybdopterin molybdotransferase: PGRAT_17090.

## Adenine ribonucleotide biosynthesis, IMP => ADP,ATP (module M00049, complete in this genome)
1. IMP <=> N6-(1,2-Dicarboxyethyl)-AMP. GTP + IMP + L-Aspartate <=> GDP + Orthophosphate + N6-(1,2-Dicarboxyethyl)-AMP (R01135, EC 6.3.4.4). Catalysed by adenylosuccinate synthase: PGRAT_32365.
2. N6-(1,2-Dicarboxyethyl)-AMP <=> AMP. N6-(1,2-Dicarboxyethyl)-AMP <=> Fumarate + AMP (R01083, EC 4.3.2.2). Catalysed by adenylosuccinate lyase: PGRAT_03760.
3. AMP <=> ADP. ATP + AMP <=> 2 ADP (R00127, EC 2.7.4.3). Catalysed by adenylate kinase: PGRAT_29225.
4. ADP <=> ATP. ATP + NDP <=> ADP + Nucleoside triphosphate (R00331, EC 2.7.4.6). Catalysed by nucleoside-diphosphate kinase: PGRAT_20870.

## C1-unit interconversion, prokaryotes (module M00140, complete in this genome)
1. Tetrahydrofolate <=> 5,10-Methylenetetrahydrofolate. 5,10-Methylenetetrahydrofolate + Glycine + H2O <=> Tetrahydrofolate + L-Serine (R00945, EC 2.1.2.1). Catalysed by glycine hydroxymethyltransferase: PGRAT_30205.
2. 5,10-Methylenetetrahydrofolate <=> 5,10-Methenyltetrahydrofolate. 5,10-Methylenetetrahydrofolate + NADP+ <=> 5,10-Methenyltetrahydrofolate + NADPH (R01220, EC 1.5.1.5). Catalysed by methylenetetrahydrofolate dehydrogenase (NADP+) / methenyltetrahydrofolate cyclohydrolase: PGRAT_21760.
3. 5,10-Methenyltetrahydrofolate <=> 10-Formyltetrahydrofolate. 5,10-Methenyltetrahydrofolate + H2O <=> 10-Formyltetrahydrofolate + H+ (R01655, EC 3.5.4.9). Catalysed by methylenetetrahydrofolate dehydrogenase (NADP+) / methenyltetrahydrofolate cyclohydrolase: PGRAT_21760.
4. 10-Formyltetrahydrofolate <=> Tetrahydrofolate. Tetrahydrofolate + Formate + ATP <=> ADP + Orthophosphate + 10-Formyltetrahydrofolate (R00943, EC 6.3.4.3). Catalysed by formate--tetrahydrofolate ligase: PGRAT_30460.

## Formaldehyde assimilation, ribulose monophosphate pathway (module M00345, complete in this genome)
1. D-Ribulose 5-phosphate + Formaldehyde <=> D-arabino-Hex-3-ulose 6-phosphate (R05338, EC 4.1.2.43). Catalysed by 3-hexulose-6-phosphate synthase: PGRAT_31065.
2. D-arabino-Hex-3-ulose 6-phosphate <=> D-Fructose 6-phosphate (R05339, EC 5.3.1.27). Catalysed by 6-phospho-3-hexuloisomerase: PGRAT_31060.
3. D-Fructose 6-phosphate <=> D-Fructose 1,6-bisphosphate. Reaction R00756 (PGRAT_11920, PGRAT_09895), as in step 3 of module M00001.
4. D-Fructose 1,6-bisphosphate <=> D-Glyceraldehyde 3-phosphate. Reaction R01068 (PGRAT_11030, PGRAT_00600, PGRAT_23520, PGRAT_23800), as in step 4 of module M00001.

## Assimilatory sulfate reduction, sulfate => H2S (module M00176, complete in this genome)
1. Sulfate <=> Adenylyl sulfate. ATP + Sulfate <=> Diphosphate + Adenylyl sulfate (R00529, EC 2.7.7.4). Catalysed by sulfate adenylyltransferase: sat (PGRAT_29160).
2. Adenylyl sulfate <=> 3'-Phosphoadenylyl sulfate. ATP + Adenylyl sulfate <=> ADP + 3'-Phosphoadenylyl sulfate (R00509, EC 2.7.1.25). Catalysed by adenylylsulfate kinase: PGRAT_22185.
3. 3'-Phosphoadenylyl sulfate <=> Sulfite. Thioredoxin + 3'-Phosphoadenylyl sulfate <=> Thioredoxin disulfide + Sulfite + Adenosine 3',5'-bisphosphate (R02021, EC 1.8.4.8). Catalysed by phosphoadenosine phosphosulfate reductase: PGRAT_29165.
4. Sulfite <=> Hydrogen sulfide. Hydrogen sulfide + 3 NADP+ + 3 H2O <=> Sulfite + 3 NADPH + 3 H+ (R00858, EC 1.8.1.2). Catalysed by sulfite reductase (NADPH) flavoprotein alpha-component: PGRAT_20140, PGRAT_31585; sulfite reductase (NADPH) hemoprotein beta-component: PGRAT_20135.

## Glycine cleavage system (module M00621, complete in this genome)
1. Glycine + Lipoylprotein <=> [Protein]-S8-aminomethyldihydrolipoyllysine + CO2 (R03425, EC 1.4.4.2). Catalysed by glycine cleavage system P protein (glycine dehydrogenase) subunit 1: PGRAT_29740; glycine cleavage system P protein (glycine dehydrogenase) subunit 2: PGRAT_29745.
2. [Protein]-S8-aminomethyldihydrolipoyllysine + Tetrahydrofolate <=> Dihydrolipoylprotein + 5,10-Methylenetetrahydrofolate + Ammonia (R04125, EC 2.1.2.10). Catalysed by glycine cleavage system T protein (aminomethyltransferase): PGRAT_29735.
3. Dihydrolipoylprotein <=> Lipoylprotein. Dihydrolipoylprotein + NAD+ <=> Lipoylprotein + NADH + H+ (R03815, EC 1.8.1.4). Catalysed by dihydrolipoyl dehydrogenase: PGRAT_17305, PGRAT_21625, PGRAT_22890.
4. From the substrate of step 2: Glycine + Tetrahydrofolate <=> Ammonia + 5,10-Methylenetetrahydrofolate. Glycine + Tetrahydrofolate + NAD+ <=> 5,10-Methylenetetrahydrofolate + Ammonia + CO2 + NADH + H+ (R01221, EC 1.4.1.27). Catalysed by glycine cleavage system P protein (glycine dehydrogenase) subunit 1: PGRAT_29740; glycine cleavage system P protein (glycine dehydrogenase) subunit 2: PGRAT_29745; dihydrolipoyl dehydrogenase: PGRAT_17305, PGRAT_21625, PGRAT_22890; glycine cleavage system T protein (aminomethyltransferase): PGRAT_29735; glycine cleavage system H protein: PGRAT_29730.
